Glycerophospholipid metabolism in [Eubacterium] siraeum (metagenomic species pangenome msp_0053)
Subsystem of Gut microbiome atlas model msp_0053, a genome-scale metabolic model of [Eubacterium] siraeum (metagenomic species pangenome msp_0053). It holds 16 reactions.
The model file names no subsystems; reactions are grouped by the subsystem or pathway that their identifiers have in BiGG, VMH, KEGG or MetaCyc, so a group may be only a fragment of its pathway.

1. sn-Glycero-3-phosphocholine glycerophosphohydrolase (rxn00758), EC 3.1.4.2, 3.1.4.46
   H2O + Glycerophosphocholine => Glycerol-3-phosphate + Choline  (cytosol)

2. sn-Glycerol-3-phosphate:(acceptor) 2-oxidoreductase (rxn00616), EC 1.1.99.5
   FAD + Glycerol-3-phosphate <=> Glycerone-phosphate + FADH2  (cytosol)

3. sn-Glycerol-3-phosphate:NAD+ 2-oxidoreductase (rxn00611), EC 1.1.1.8, 1.1.1.94, 1.1.1.261
   NADH + H+ + Glycerone-phosphate => NAD + Glycerol-3-phosphate  (cytosol)

4. CTP:sn-glycerol-3-phosphate cytidylyltransferase (rxn00621), EC 2.7.7.39
   CTP + Glycerol-3-phosphate <=> PPi + CDPglycerol  (cytosol)

5. CDPdiacylglycerol:sn-glycerol-3-phosphate 3-phosphatidyltransferase (rxn06045), EC 2.7.8.5
   Glycerol-3-phosphate + CDP-diacylglycerol => CMP + Phosphatidylglycerophosphate  (cytosol)

6. Phosphatidylglycerophosphate phosphohydrolase (rxn06080), EC 3.1.3.27
   H2O + Phosphatidylglycerophosphate => Phosphate + H+ + Phosphatidylglycerol  (cytosol)

7. rxn06081, EC 2.7.8.-
   CDP-diacylglycerol + Phosphatidylglycerol => CMP + Cardiolipin  (cytosol)

8. cardiolipin synthase (rxn07267), EC 2.7.8.-
   2 Phosphatidylglycerol <=> Glycerol + Cardiolipin  (cytosol)

9. sn-Glycerol-3-phosphate:NADP+ 2-oxidoreductase (rxn00612), EC 1.1.1.261, 1.1.1.94
   NADPH + H+ + Glycerone-phosphate => NADP + Glycerol-3-phosphate  (cytosol)

10. sn-Glycero-3-phosphoethanolamine glycerophosphohydrolase (rxn01073), EC 3.1.4.2, 3.1.4.46
   H2O + Glycerophosphoethanolamine => Glycerol-3-phosphate + Aminoethanol  (cytosol)

11. Ethanolamine ammonia-lyase (rxn00539), EC 4.3.1.7
   Aminoethanol => NH3 + Acetaldehyde  (cytosol)

12. CTP:phosphatidate cytidyltransferase (rxn06043), EC 2.7.7.41
   CTP + 1,2-diacyl-sn-glycerol 3-phosphate <=> PPi + CDP-diacylglycerol  (cytosol)

13. rxn06233, EC 1.1.1.101
   NADPH + H+ + Acylglycerone phosphate => NADP + 1-Acyl-sn-glycerol 3-phosphate  (cytosol)

14. S-Adenosyl-L-methionine:phosphatidyl-N-methylethanolamine (rxn05970), EC 2.1.1.71
   S-Adenosyl-homocysteine + H+ + Lecithin => S-Adenosyl-L-methionine + Phosphatidyl-N-dimethylethanolamine  (cytosol)

15. S-Adenosyl-L-methionine:phosphatidylethanolamine N-methyltransferase (rxn06091), EC 2.1.1.17
   S-Adenosyl-L-methionine + Phosphatidylethanolamine => S-Adenosyl-homocysteine + H+ + Phosphatidyl-N-methylethanolamine  (cytosol)

16. S-Adenosyl-L-methionine:phosphatidyl-N-methylethanolamine (rxn06376), EC 2.1.1.71
   S-Adenosyl-L-methionine + Phosphatidyl-N-methylethanolamine <=> S-Adenosyl-homocysteine + Phosphatidyl-N-dimethylethanolamine  (cytosol)